AGORA2 Erysipelotrichaceae nov ERR2230108: Vitamin B2 metabolism
Organism: Erysipelotrichaceae nov ERR2230108
3 reactions and 4 genes.

- ATP + GTP => AMP + Guanosine 3-diphosphate 5-triphosphate + H+ in the cytosol. GTP diphosphokinase (EC 2.7.6.5), encoded by ERR2230108.contigs.RAST.CDS.1403 or (ERR2230108.contigs.RAST.CDS.752 or ERR2230108.contigs.RAST.CDS.2110). MetaNetX MNXR69192.
- ATP + Riboflavin => ADP + FMN + H+ in the cytosol. Riboflavin Kinase (EC 2.7.1.26), encoded by ERR2230108.contigs.RAST.CDS.811 and ERR2230108.contigs.RAST.CDS.811. KEGG R00549; MetaNetX MNXR103429.
- ATP + FMN + H+ => FAD + Diphosphate in the cytosol. FMN Adenylyltransferase (EC 2.7.7.2), encoded by ERR2230108.contigs.RAST.CDS.811 and ERR2230108.contigs.RAST.CDS.811. Rhea 17240; KEGG R00161; MetaNetX MNXR95501.

Genes: ERR2230108.contigs.RAST.CDS.811, ERR2230108.contigs.RAST.CDS.1403, ERR2230108.contigs.RAST.CDS.752, ERR2230108.contigs.RAST.CDS.2110